Metabolism of xenobiotics by cytochrome P450 in Mycobacterium parascrofulaceum ATCC BAA-614
Subsystem of 525368.3 (emmamglass/ProbioticsAndWomensHealth), a genome-scale metabolic model of Mycobacterium parascrofulaceum ATCC BAA-614. It holds 29 reactions and 24 genes.
The model file names no subsystems; reactions are grouped by the subsystem or pathway that their identifiers have in BiGG, VMH, KEGG or MetaCyc, so a group may be only a fragment of its pathway.
Identifiers like rpy:Y013_06250 are KEGG genes, often of other species, which seem to stand in for this genome's matching genes.

- Chloral hydrate + NADH + H+ ⇌ Trichloroethanol + H2O + NAD in the cytosol. Trichloroethanol:NAD+ oxidoreductase (EC 1.1.1.1), encoded by rpy:Y013_06250 or mfj:MFLOJ_41770 or mpa:MAP_1613c or mter:4434518_03589 or mab:MAB_2041c or myo:OEM_49560 or gpo:GPOL_c28920 or nfa:NFA_16040 or mid:MIP_03973 or lbj:LBJ_2359 or rpb:RPB_1148 or lpl:lp_0082 or mchi:AN480_10860 or pact:CA264_20025 or mgro:FZ046_02260 or lpt:zj316_0295 or mfj:MFLOJ_58300 or mdr:MDOR_25280 or bts:Btus_1061 or msm:MSMEG_6616 or toy:FO059_07865 or mdx:BTO20_12475.
- Bromobenzene-3,4-oxide + H2O ⇌ Bromobenzene-3,4-dihydrodiol in the cytosol. bromobenzene-3,4-oxide hydrolase (EC 3.3.2.9), encoded by fal:FRAAL3740.
- (1R,2S)-Naphthalene epoxide + H2O ⇌ trans-1,2-Dihydronaphthalene-1,2-diol in the cytosol. (1R,2S)-naphthalene 1,2-oxide hydrolase (EC 3.3.2.9), encoded by fal:FRAAL3740.
- 2,3-Epoxyaflatoxin B1 + H2O ⇌ Aflatoxin B1 diol in the cytosol. epoxide hydrolase (EC 3.3.2.9), encoded by fal:FRAAL3740.
- 1a,11b-Dihydro-4,9-dimethylbenz[a]anthra[3,4-b]oxirene + H2O ⇌ trans-3,4-Dihydro-3,4-dihydroxy-7,12-dimethylbenz[a]anthracene in the cytosol. microsomal epoxide hydrolase (EC 3.3.2.9), encoded by fal:FRAAL3740.
- (1S,2R)-Naphthalene epoxide + H2O ⇌ 1,2-Dihydronaphthalene-1,2-diol in the cytosol. (1S,2R)-naphthalene 1,2-oxide hydrolase (EC 3.3.2.9), encoded by fal:FRAAL3740.
- Benzo[a]pyrene-7,8-oxide + H2O ⇌ Benzo[a]pyrene-cis-7,8-dihydrodiol in the cytosol. benzo[a]pyrene-7,8-oxide hydrolase (EC 3.3.2.9), encoded by fal:FRAAL3740.
- GSH + Benzo[a]pyrene-cis-7,8-dihydrodiol ⇌ 7,8-Dihydro-7-hydroxy-8-S-glutathionyl-benzo[a]pyrene + H2O in the cytosol. 7,8-dihydro-7-hydroxy-8-S-glutathionyl-benzo[a]pyrene hydrolase (EC 2.5.1.18), encoded by sye:Syncc9902_1396.
- 1-Nitronaphthalene-5,6-oxide + H2O ⇌ 1,2-Dihydro-5-nitro-1,2-naphthalenediol in the cytosol. 1-nitronaphthalene-5,6-oxide hydrolase (EC 3.3.2.9), encoded by fal:FRAAL3740.
- 7,12-Dimethylbenz[a]anthracene 5,6-oxide + H2O ⇌ trans-5,6-Dihydro-5,6-dihydroxy-7,12-dimethylbenz[a]anthracene in the cytosol. microsomal epoxide hydrolase (EC 3.3.2.9), encoded by fal:FRAAL3740.
- Bromobenzene-2,3-oxide + H2O ⇌ Bromobenzene-2,3-dihydrodiol in the cytosol. bromobenzene-2,3-oxide hydrolase (EC 3.3.2.9), encoded by fal:FRAAL3740.
- GSH + 2,3-Epoxyaflatoxin B1 ⇌ Aflatoxin B1exo-8,9-epoxide-GSH in the cytosol. glutathione-S-transferase (EC 2.5.1.18), encoded by sye:Syncc9902_1396.
- 2,2-Dichlorooxirane + GSH ⇌ 2-(S-Glutathionyl)acetyl chloride + H+ + Cl- in the cytosol. 1,1-Dichloroethylene-Epoxide:Glutathione S-(Chloroepoxyethyl)Transferase [2-(S-Glutathionyl)Acetyl-Chloride-Forming] (EC 2.5.1.18), encoded by sye:Syncc9902_1396.
- TCE + GSH ⇌ DCVG + H+ + Cl- in the cytosol. Trichloroethene:Glutathione S-(1,2-Dichlorovinyl)Transferase (EC 2.5.1.18), encoded by sye:Syncc9902_1396.
- GSH + 2-(S-Glutathionyl)acetyl chloride ⇌ 2-(S-Glutathionyl)acetyl glutathione + H+ + Cl- in the cytosol. 2-(S-Glutathionyl)Acetyl-Chloride:Glutathione 2-(S-Glutathionyl)Acetyltransferase (EC 2.5.1.18), encoded by sye:Syncc9902_1396.
- Chloroacetyl chloride + GSH ⇌ S-(2-Chloroacetyl)glutathione + H+ + Cl- in the cytosol. Chloroacetyl-Chloride:Glutathione S-Chloroacetyltransferase (EC 2.5.1.18), encoded by sye:Syncc9902_1396.
- GSH + 1-Nitronaphthalene-5,6-oxide ⇌ 1-Nitro-5-hydroxy-6-glutathionyl-5,6-dihydronaphthalene in the cytosol. 1-Nitro-5-Hydroxy-6-Glutathionyl-5,6-Dihydronaphthalene Glutathione-Lyase (Epoxide-Forming) (EC 2.5.1.18), encoded by sye:Syncc9902_1396.
- 1-Nitronaphthalene-7,8-oxide + GSH ⇌ 1-Nitro-7-hydroxy-8-glutathionyl-7,8-dihydronaphthalene in the cytosol. 1-Nitro-7-Hydroxy-8-Glutathionyl-7,8-Dihydronaphthalene Glutathione-Lyase (Epoxide-Forming) (EC 2.5.1.18), encoded by sye:Syncc9902_1396.
- GSH + Bromobenzene-2,3-oxide ⇌ 2,3-Dihydro-2-S-glutathionyl-3-hydroxy bromobenzene in the cytosol. 2,3-Dihydro-2-S-Glutathionyl-3-Hydroxy Bromobenzene Glutathione-Lyase (Epoxide-Forming) (EC 2.5.1.18), encoded by sye:Syncc9902_1396.
- GSH + (1S,2R)-Naphthalene epoxide ⇌ (1S)-Hydroxy-(2S)-glutathionyl-1,2-dihydronaphthalene in the cytosol. (1S)-Hydroxy-(2S)-Glutathionyl-1,2-Dihydronaphthalene Glutathione-Lyase (Epoxide-Forming) (EC 2.5.1.18), encoded by sye:Syncc9902_1396.
- 2,2-Dichloroacetaldehyde + GSH ⇌ S-(2,2-Dichloro-1-hydroxy)ethyl glutathione in the cytosol. S-(2,2-Dichloro-1-Hydroxy)Ethyl-Glutathione 2,2-Dichloroacetaldehyde-Lyase (Glutathione-Forming) (EC 2.5.1.18), encoded by sye:Syncc9902_1396.
- Benzo[a]pyrene-4,5-oxide + GSH ⇌ 4,5-Dihydro-4-hydroxy-5-S-glutathionyl-benzo[a]pyrene in the cytosol. 4,5-Dihydro-4-Hydroxy-5-S-Glutathionyl-Benzo[A]Pyrene Glutathione-Lyase (Epoxide-Forming) (EC 2.5.1.18), encoded by sye:Syncc9902_1396.
- 2-Bromoacetaldehyde + GSH ⇌ HBr + S-(Formylmethyl)glutathione + H+ in the cytosol. 2-Bromoacetaldehyde:Glutathione S-(Formylmethyl)Transferase (EC 2.5.1.18), encoded by sye:Syncc9902_1396.
- 1,2-Dibromoethane + GSH ⇌ Glutathione episulfonium ion + H+ + 2 HBr in the cytosol. 1,2-Dibromoethane:Glutathione Ethylenetransferase (EC 2.5.1.18), encoded by sye:Syncc9902_1396.
- GSH + (1S,2R)-Naphthalene epoxide ⇌ (1R)-Glutathionyl-(2R)-hydroxy-1,2-dihydronaphthalene in the cytosol. (1R)-Glutathionyl-(2R)-Hydroxy-1,2-Dihydronaphthalene Glutathione-Lyase (Epoxide-Forming) (EC 2.5.1.18), encoded by sye:Syncc9902_1396.
- GSH + Bromobenzene-3,4-oxide ⇌ 3,4-Dihydro-3-hydroxy-4-S-glutathionyl bromobenzene in the cytosol. 3,4-Dihydro-3-Hydroxy-4-S-Glutathionyl Bromobenzene Glutathione-Lyase (Epoxide-Forming) (EC 2.5.1.18), encoded by sye:Syncc9902_1396.
- GSH + 1-Nitronaphthalene-5,6-oxide ⇌ 1-Nitro-5-glutathionyl-6-hydroxy-5,6-dihydronaphthalene in the cytosol. 1-Nitro-5-Glutathionyl-6-Hydroxy-5,6-Dihydronaphthalene Glutathione-Lyase (Epoxide-Forming) (EC 2.5.1.18), encoded by sye:Syncc9902_1396.
- GSH + (1R,2S)-Naphthalene epoxide ⇌ (1R)-Hydroxy-(2R)-glutathionyl-1,2-dihydronaphthalene in the cytosol. (1R)-Hydroxy-(2R)-Glutathionyl-1,2-Dihydronaphthalene Glutathione-Lyase (Epoxide-Forming) (EC 2.5.1.18), encoded by sye:Syncc9902_1396.
- GSH + 1-Nitronaphthalene-7,8-oxide ⇌ 1-Nitro-7-glutathionyl-8-hydroxy-7,8-dihydronaphthalene in the cytosol. 1-Nitro-7-Glutathionyl-8-Hydroxy-7,8-Dihydronaphthalene Glutathione-Lyase (Epoxide-Forming) (EC 2.5.1.18), encoded by sye:Syncc9902_1396.

Genes: rpy:Y013_06250, mfj:MFLOJ_41770, mpa:MAP_1613c, mter:4434518_03589, mab:MAB_2041c, myo:OEM_49560, gpo:GPOL_c28920, nfa:NFA_16040, mid:MIP_03973, lbj:LBJ_2359, rpb:RPB_1148, lpl:lp_0082, mchi:AN480_10860, pact:CA264_20025, mgro:FZ046_02260, lpt:zj316_0295, mfj:MFLOJ_58300, mdr:MDOR_25280, bts:Btus_1061, msm:MSMEG_6616, toy:FO059_07865, mdx:BTO20_12475, fal:FRAAL3740, sye:Syncc9902_1396